Bile acid metabolism in Escherichia coli H736
Subsystem of AGORA2 Escherichia coli H736, a genome-scale metabolic model of Escherichia coli H736, version 2.01. It holds 6 reactions and 2 genes.

1. 7-alpha-hydroxysteroid dehydrogenase
   Cholate + Nicotinamide adenine dinucleotide ⇌ 3alpha,12alpha-Dihydroxy-7-oxo-5beta-cholanate + proton + Nicotinamide adenine dinucleotide - reduced  (cytosol)

2. 7-alpha hydroxysteroid dehydrogenase, NAD+ dependent, cholate specific, periplasmatic
   Cholate [periplasm] + Nicotinamide adenine dinucleotide [cytosol] ⇌ 3alpha,12alpha-Dihydroxy-7-oxo-5beta-cholanate [periplasm] + proton [cytosol] + Nicotinamide adenine dinucleotide - reduced [cytosol]

3. 7-alpha hydroxysteroid dehydrogenase, NAD+ dependent, chenodeoxycholate specific, periplasmatic
   chenodeoxycholate [periplasm] + Nicotinamide adenine dinucleotide [cytosol] ⇌ 7-Dehydrochenodeoxycholate [periplasm] + proton [cytosol] + Nicotinamide adenine dinucleotide - reduced [cytosol]

4. Glycodeoxycholate hydrolysis by bile salt hydrolase (EC 3.5.1.24), periplasmatic
   Glycodeoxycholic Acid + Water → deoxycholic acid + Glycine + proton  (periplasm)

5. rxn03289
   3alpha,7alpha,12alpha,24-Tetrahydroxy-5beta-cholestanoyl-CoA + Nicotinamide adenine dinucleotide ⇌ 3alpha,7alpha,12alpha-trihydroxy-24-oxo-5beta-cholestan-26-oyl-CoA(4-) + proton + Nicotinamide adenine dinucleotide - reduced  (cytosol)
   Genes: ECHG_RS02125 or ECHG_RS09570

6. Taurodeoxycholate hydrolysis by bile salt hydrolase (EC 3.5.1.24), periplasmatic
   Water + Taurodeoxycholic acid → deoxycholic acid + Taurine  (periplasm)

Genes: ECHG_RS02125, ECHG_RS09570